Histidine metabolism in Lacticaseibacillus rhamnosus GG
Subsystem of Lactobacillus rhamnosus GG (Tjmoutinho/Lactobacillus), a genome-scale metabolic model of Lacticaseibacillus rhamnosus GG. It holds 15 reactions and 15 genes.
The model file names no subsystems; reactions are grouped by the subsystem or pathway that their identifiers have in BiGG, VMH, KEGG or MetaCyc, so a group may be only a fragment of its pathway.

- 2-Oxoglutarate + L-histidinol-phosphate <-> L-Glutamate + imidazole acetol-phosphate in the cytosol. 5-Amino-2-oxopentanoate:2-oxoglutarate aminotransferase (EC 2.6.1.9), encoded by 568703_._9_._peg_._1353 or 568703_._9_._peg_._1363.
- H2O + N-Formyl-L-glutamate <-> L-Glutamate + Formate in the cytosol. N-Formyl-L-glutamate amidohydrolase (EC 3.5.1.68), encoded by 568703_._9_._peg_._1501.
- L-Glutamate + Formamide -> H2O + N-Formimino-L-glutamate in the cytosol. N-Formimino-L-glutamate formiminohydrolase (EC 3.5.3.8), encoded by 568703_._9_._peg_._1709.
- L-Glutamate + 5-Formiminotetrahydrofolate <-> Tetrahydrofolate + N-Formimino-L-glutamate in the cytosol. 5-Formiminotetrahydrofolate:L-glutamate N-formiminotransferase (EC 2.1.2.5), encoded by 568703_._9_._peg_._1575.
- H2O + N-Formyl-L-aspartate <-> L-Aspartate + Formate in the cytosol. N-Formyl-L-aspartate amidohydrolase (EC 3.5.1.15, 3.5.1.8), encoded by 568703_._9_._peg_._2624.
- ATP + PRPP -> PPi + H+ + Phosphoribosyl-ATP in the cytosol. 1-(5-phospho-D-ribosyl)-ATP:diphosphate phospho-alpha-D-ribosyl-transferase (EC 2.4.2.17), encoded by 568703_._9_._peg_._1362.
- H2O + Phosphoribosyl-ATP -> PPi + 2 H+ + Phosphoribosyl-AMP in the cytosol. Phosphoribosyl-ATP pyrophosphohydrolase (EC 3.6.1.31), encoded by (568703_._9_._peg_._1354 or 568703_._9_._peg_._1355) and 568703_._9_._peg_._1355.
- H2O + Phosphoribosyl-AMP <-> phosphoribosylformiminoaicar-phosphate in the cytosol. 1-(5-phospho-D-ribosyl)-AMP 1,6-hydrolase (EC 3.5.4.19), encoded by (568703_._9_._peg_._1354 or 568703_._9_._peg_._1355) and 568703_._9_._peg_._1355.
- H+ + phosphoribosylformiminoaicar-phosphate <-> phosphoribulosylformimino-AICAR-phosphate in the cytosol. N-(5'-Phospho-D-ribosylformimino)-5-amino-1- (5''-phospho-D-ribosyl)-4-imidazolecarboxamide ketol-isomerase (EC 5.3.1.16), encoded by 568703_._9_._peg_._1357.
- L-Glutamine + phosphoribulosylformimino-AICAR-phosphate -> L-Glutamate + 2 H+ + D-erythro-imidazol-glycerol-phosphate + AICAR in the cytosol. Imidazole-glycerol-3-phosphate synthase (EC 2.4.2.-, 4.1.3.-, 4.3.2.10), encoded by 568703_._9_._peg_._1356.
- D-erythro-imidazol-glycerol-phosphate -> H2O + imidazole acetol-phosphate in the cytosol. D-erythro-1-(Imidazol-4-yl)glycerol 3-phosphate hydro-lyase (EC 4.2.1.19), encoded by 568703_._9_._peg_._1359.
- H2O + L-histidinol-phosphate -> Phosphate + L-Histidinol in the cytosol. L-Histidinol-phosphate phosphohydrolase (EC 3.1.3.15), encoded by 568703_._9_._peg_._1145.
- NAD + L-Histidinol <-> NADH + H+ + L-Histidinal in the cytosol. L-Histidinol:NAD+ oxidoreductase (EC 1.1.1.23), encoded by 568703_._9_._peg_._1360 or 568703_._9_._peg_._1360.
- H2O + NAD + L-Histidinal -> NADH + 2 H+ + L-Histidine in the cytosol. L-Histidinal:NAD+ oxidoreductase (EC 1.1.1.23), encoded by 568703_._9_._peg_._1360 or 568703_._9_._peg_._1360.
- H2O + Anserine <-> beta-Alanine + 1-Methylhistidine in the cytosol. beta-Alanyl-N(pai)-methyl-L-histidine hydrolase (EC 3.4.13.20, 3.4.13.5), encoded by 568703_._9_._peg_._752.

Genes: 568703_._9_._peg_._1353, 568703_._9_._peg_._1363, 568703_._9_._peg_._1362, 568703_._9_._peg_._1145, 568703_._9_._peg_._1360, 568703_._9_._peg_._1501, 568703_._9_._peg_._1354, 568703_._9_._peg_._1355, 568703_._9_._peg_._752, 568703_._9_._peg_._1357, 568703_._9_._peg_._2624, 568703_._9_._peg_._1356, 568703_._9_._peg_._1709, 568703_._9_._peg_._1359, 568703_._9_._peg_._1575